One subsystem of HOT1A3_DRAM_genome_annotated_KO_2023_05_03_10_00_30_gapfill_model_SEED_model (wosnat/HOT1A3-model), a genome-scale metabolic model of an organism or community that the file does not name: 6 reactions and 6 genes.
The model file names no subsystems; reactions are grouped by the subsystem or pathway that their identifiers have in BiGG, VMH, KEGG or MetaCyc, so a group may be only a fragment of its pathway.

reaction | equation | compartment | EC | gene rule | PMID
carbonate hydro lyase carbon dioxide forming | H+ + H2CO3 <=> H2O + CO2 | cytosol_0 | 4.2.1.1 | ACZ81_RS05345 | -
Cyanate C-N-lyase | H+ + H2CO3 + Cyanate <=> CO2 + Carbamate | cytosol_0 | 4.2.1.104 | ACZ81_RS07385 | -
carbamate hydro-lyase | 2 H+ + Carbamate => CO2 + NH3 | cytosol_0 | 3.5.1.110, 4.2.1.104 | unknown gene | -
ATP:carbamate phosphotransferase | ATP + Carbamate => ADP + Carbamoylphosphate | cytosol_0 | 2.7.2.2 | ACZ81_RS07090 or ACZ81_RS07085 | -
Ammonia:ferredoxin oxidoreductase | NH3 + 6 Oxidizedferredoxin + 2 H2O => Nitrite + 8 H+ + 6 Reducedferredoxin | cytosol_0 | 1.7.7.1 | unknown gene | -
ammonium-hydroxide:NADP+ oxidoreductase | 3 NADH + 5 H+ + Nitrite => 2 H2O + 3 NAD + NH3 | cytosol_0 | 1.6.6.-, 1.7.1.15, 1.7.1.4 | ACZ81_RS03115 or ACZ81_RS03110 | -

Genes: ACZ81_RS03115, ACZ81_RS03110, ACZ81_RS05345, ACZ81_RS07090, ACZ81_RS07085, ACZ81_RS07385

Subsystem: Nitrogen metabolism